Cardiolipin Biosynthesis CL(16:1(9Z)/16:0/20:2(11Z,14Z)/14:0) (SMP0209627)

Organism: Homo sapiens
Category: Metabolic

Reactions among these elements
1. Cytidine triphosphate + PA(16:1(9Z)/16:0) => Pyrophosphate + CDP-DG(16:1(9Z)/16:0); enzyme: Phosphatidate cytidylyltransferase 2 (CDS2)
2. Dihydroxyacetone phosphate + NADH => Glycerol 3-phosphate + NAD; enzyme: Glycerol-3-phosphate dehydrogenase [NAD(+)], cytoplasmic (GPD1)
3. CDP-DG(16:1(9Z)/16:0) + Glycerol 3-phosphate => PGP(16:1(9Z)/16:0) + Cytidine monophosphate; enzyme: CDP-diacylglycerol--glycerol-3-phosphate 3-phosphatidyltransferase, mitochondrial (PGS1)

Proteins
Glycerol-3-phosphate dehydrogenase [NAD(+)], cytoplasmic (GPD1, P21695); 1-Acyl-sn-glycerol-3-phosphate acyltransferase epsilon (AGPAT5, Q9NUQ2); Phosphatidate cytidylyltransferase 2 (CDS2, O95674); CDP-diacylglycerol--glycerol-3-phosphate 3-phosphatidyltransferase, mitochondrial (PGS1, Q32NB8); Phosphatidylglycerophosphatase and protein-tyrosine phosphatase 1 (PTPMT1, Q8WUK0); Cardiolipin synthase (CRLS1, Q9UJA2); Glycerol-3-phosphate acyltransferase

Genes in the diagram
GPAM

Metabolites
CDP-DG(16:1(9Z)/16:0); Coenzyme A; Cytidine monophosphate; Cytidine triphosphate; Dihydroxyacetone phosphate; Glycerol 3-phosphate; Hydrogen Ion; LysoPA(16:1(9Z)/0:0); NAD; NADH; PA(16:1(9Z)/16:0); PG(16:0/16:0); PGP(16:1(9Z)/16:0); Phosphate; Pyrophosphate; Water

Description
Cardiolipin (CL) is an important component of the inner mitochondrial membrane where it constitutes about 20% of the total lipid composition. It is essential for the optimal function of numerous enzymes that are involved in mitochondrial energy metabolism (Wikipedia). Cardiolipin biosynthesis occurs mainly in the mitochondria, but there also exists an alternative synthesis route for CDP-diacylglycerol that takes place in the endoplasmic reticulum. This second route may supplement this pathway. All membrane-localized enzymes are coloured dark green in the image. First, dihydroxyacetone phosphate (or glycerone phosphate) from glycolysis is used by the cytosolic enzyme glycerol-3-phosphate dehydrogenase [NAD(+)] to synthesize sn-glycerol 3-phosphate. Second, the mitochondrial outer membrane enzyme glycerol-3-phosphate acyltransferase esterifies an acyl-group to the sn-1 position of sn-glycerol 3-phosphate to form 1-acyl-sn-glycerol 3-phosphate (lysophosphatidic acid or LPA). Third, the enzyme 1-acyl-sn-glycerol-3-phosphate acyltransferase converts LPA into phosphatidic acid (PA or 1,2-diacyl-sn-glycerol 3-phosphate) by esterifying an acyl-group to the sn-2 position of the glycerol backbone. PA is then transferred to the inner mitochondrial membrane to continue cardiolipin synthesis. Fourth, magnesium-dependent phosphatidate cytidylyltransferase catalyzes the conversion of PA into CDP-diacylglycerol. Fifth, CDP-diacylglycerol--glycerol-3-phosphate 3-phosphatidyltransferase synthesizes phosphatidylglycerophosphate (PGP). Sixth, phosphatidylglycerophosphatase and protein-tyrosine phosphatase dephosphorylates PGP to form phosphatidylglycerol (PG). Last, cardiolipin synthase catalyzes the synthesis of cardiolipin by transferring a phosphatidyl group from a second CDP-diacylglycerol to PG. It requires a divalent metal cation cofactor.

References
PMID 16678169, PMID 21173190, PMID 22409430, PMID 18238778, PMID 16460752, PMID 24549054, PMID 7772607, PMID 14702039, PMID 17974005